Bacteroides_massiliensis_B846dnLKV334 (opencobra/cobratoolbox): Peptide metabolism
Organism: Phocaeicola massiliensis
18 reactions and 5 genes.

1. Hydrolysis of L-alanyl-L-aspartate (ALAASP1c)
   H2O + L-alanyl-L-aspartate ⇌ L-aspartate(1-) + L-alanine  (cytosol)
   Genes: (g.29559.CDS.1969 or g.29559.CDS.2411) or g.29559.CDS.3639 or (g.29559.CDS.832 or g.29559.CDS.1253)

2. Hydrolysis of L-alanyl-L-glutamine (ALAGLN1c)
   H2O + L-alanyl-L-glutamine ⇌ L-glutamine + L-alanine  (cytosol)
   Genes: (g.29559.CDS.2411 or g.29559.CDS.1969) or g.29559.CDS.3639 or (g.29559.CDS.1253 or g.29559.CDS.832)

3. Hydrolysis of L-alanyl-L-glutamate (ALAGLU1c)
   H2O + L-alanyl-L-glutamate ⇌ L-glutamate(1-) + L-alanine  (cytosol)
   Genes: (g.29559.CDS.2411 or g.29559.CDS.1969) or g.29559.CDS.3639 or (g.29559.CDS.832 or g.29559.CDS.1253)

4. Hydrolysis of L-alanylglycine (ALAGLY1c)
   H2O + L-alanylglycine ⇌ L-alanine + Glycine  (cytosol)
   Genes: (g.29559.CDS.1969 or g.29559.CDS.2411) or g.29559.CDS.3639 or (g.29559.CDS.1253 or g.29559.CDS.832)

5. Hydrolysis of L-alanyl-L-histidine (ALAHIS1c)
   H2O + L-alanyl-L-histidine ⇌ L-alanine + L-histidine  (cytosol)
   Genes: (g.29559.CDS.2411 or g.29559.CDS.1969) or g.29559.CDS.3639 or (g.29559.CDS.832 or g.29559.CDS.1253)

6. Hydrolysis of L-alanyl-L-leucine (ALALEU1c)
   H2O + L-alanyl-L-leucine ⇌ L-alanine + L-leucine  (cytosol)
   Genes: (g.29559.CDS.2411 or g.29559.CDS.1969) or g.29559.CDS.3639 or (g.29559.CDS.1253 or g.29559.CDS.832)

7. Hydrolysis of L-alanyl-L-threonine (ALATHR1c)
   H2O + L-alanyl-L-threonine ⇌ L-alanine + L-threonine  (cytosol)
   Genes: (g.29559.CDS.1969 or g.29559.CDS.2411) or g.29559.CDS.3639 or (g.29559.CDS.1253 or g.29559.CDS.832)

8. Hydrolysis of L-methionyl-L-alanine (METALA1c)
   H2O + L-methionyl-L-alanine ⇌ L-alanine + L-methionine  (cytosol)
   Genes: (g.29559.CDS.2411 or g.29559.CDS.1969) or g.29559.CDS.3639 or (g.29559.CDS.832 or g.29559.CDS.1253)

9. Hydrolysis of Glycyl-L-methionine (GLYMET1c)
   H2O + Glycyl-L-methionine ⇌ Glycine + L-methionine  (cytosol)
   Genes: (g.29559.CDS.1969 or g.29559.CDS.2411) or g.29559.CDS.3639 or (g.29559.CDS.832 or g.29559.CDS.1253)

10. Hydrolysis of Glycyl-L-asparagine (GLYASN1c)
   H2O + Glycyl-L-asparagine ⇌ Glycine + L-asparagine  (cytosol)
   Genes: (g.29559.CDS.1969 or g.29559.CDS.2411) or g.29559.CDS.3639 or (g.29559.CDS.1253 or g.29559.CDS.832)

11. Hydrolysis of Glycyl-L-aspartate (GLYASP1c)
   H2O + Glycyl-L-aspartate ⇌ L-aspartate(1-) + Glycine  (cytosol)
   Genes: (g.29559.CDS.2411 or g.29559.CDS.1969) or g.29559.CDS.3639 or (g.29559.CDS.1253 or g.29559.CDS.832)

12. Hydrolysis of Glycyl-L-glutamine (GLYGLN1c)
   H2O + Glycyl-L-glutamine ⇌ L-glutamine + Glycine  (cytosol)
   Genes: (g.29559.CDS.2411 or g.29559.CDS.1969) or g.29559.CDS.3639 or (g.29559.CDS.832 or g.29559.CDS.1253)

13. Hydrolysis of Glycyl-L-glutamate (GLYGLU1c)
   H2O + Glycyl-L-glutamate ⇌ L-glutamate(1-) + Glycine  (cytosol)
   Genes: (g.29559.CDS.2411 or g.29559.CDS.1969) or g.29559.CDS.3639 or (g.29559.CDS.1253 or g.29559.CDS.832)

14. hydrolysis of Glycylleucine in the small intestine for cellular uptake (GLYLEUHYDROc), EC 3.4.11.2
   H2O + Glycylleucine ⇌ Glycine + L-leucine  (cytosol)
   Genes: (g.29559.CDS.1969 or g.29559.CDS.2411) or g.29559.CDS.3639 or (g.29559.CDS.832 or g.29559.CDS.1253)

15. hydrolysis of glycylphenylalanine (GLYPHEHYc), EC 3.4.11.2, 3.4.13
   H2O + Glycylphenylalanine ⇌ Glycine + L-phenylalanine  (cytosol)
   Genes: (g.29559.CDS.2411 or g.29559.CDS.1969) or g.29559.CDS.3639 or (g.29559.CDS.832 or g.29559.CDS.1253)

16. hydrolysis of Prolylglycine in the small intestine for cellular uptake (GLYPROPRO1c), EC 3.4.13.18
   H2O + Glycylproline ⇌ Glycine + L-proline  (cytosol)
   Genes: (g.29559.CDS.1969 or g.29559.CDS.2411) or g.29559.CDS.3639 or (g.29559.CDS.1253 or g.29559.CDS.832)

17. Hydrolysis of Glycyl-L-tyrosine (GLYTYR1c)
   H2O + Glycyl-L-tyrosine ⇌ Glycine + L-tyrosine  (cytosol)
   Genes: (g.29559.CDS.1969 or g.29559.CDS.2411) or g.29559.CDS.3639 or (g.29559.CDS.832 or g.29559.CDS.1253)

18. Gly-Cys aminopeptidase (AMPTASEGC)
   H2O + Gly-Cys → Glycine + L-cysteine  (cytosol)
   Genes: (g.29559.CDS.2411 or g.29559.CDS.1969) or g.29559.CDS.3639 or (g.29559.CDS.832 or g.29559.CDS.1253)

Genes: g.29559.CDS.1969, g.29559.CDS.2411, g.29559.CDS.3639, g.29559.CDS.832, g.29559.CDS.1253